One subsystem of AGORA2 Enterococcus faecium E1050, a genome-scale metabolic model of Enterococcus faecium E1050, version 2.01: 3 reactions and 1 gene.

reaction | equation | compartment | EC | gene rule | PMID
Myo-Inositol 1-Phosphatase | H2O + 1D-myo-inositol 1-phosphate(2-) -> myo-inositol + phosphate | cytosol | 3.1.3.25 | OGQ_RS10540 | -
Myo-Inositol 3-Phosphatase | H2O + 1D-myo-inositol 3-phosphate(2-) -> myo-inositol + phosphate | cytosol | 3.1.3.25 | OGQ_RS10540 | -
Myo-Inositol 4-Phosphatase | H2O + 1D-myo-inositol 4-phosphate(2-) -> myo-inositol + phosphate | cytosol | 3.1.3.25 | OGQ_RS10540 | -

Subsystem: Inositol phosphate metabolism